One subsystem of Gallimonas_sp944367465_corn_gapFilled_adapted (ParkinsonLab/Chicken_microbiome), a genome-scale metabolic model of an organism or community that the file does not name: 18 reactions and 1 gene.

1. Tryptamine:oxygen oxidoreductase(deaminating)(flavin-containing), EC 1.4.3.21, 1.4.3.4, 1.4.3.9
   H2O + O2 + Tryptamine => H2O2 + NH3 + Indoleacetaldehyde  (cytosol)
   Genes: k141_182_1610_2701

2. Tyramine:oxygen oxidoreductase(deaminating)(flavin-containing), EC 1.4.3.21, 1.4.3.4, 1.4.3.9
   H2O + O2 + Tyramine => H2O2 + NH3 + 4-Hydroxyphenylacetaldehyde  (cytosol)
   Genes: k141_182_1610_2701

3. Aminoacetone:oxygen oxidoreductase(deaminating)(flavin-containing), EC 1.4.3.21, 1.4.3.4, 1.4.3.9
   H2O + O2 + Aminoacetone => H2O2 + NH3 + 2-Oxopropanal  (cytosol)
   Genes: k141_182_1610_2701

4. 4-[(1R)-2-Amino-1-hydroxyethyl]-1,2-benzenediol:oxygen oxidoreductase(deaminating)(flavin-containing), EC 1.4.3.21, 1.4.3.4, 1.4.3.9
   H2O + O2 + Arterenol => H2O2 + NH3 + 3,4-Dihydroxymandelaldehyde  (cytosol)
   Genes: k141_182_1610_2701

5. Phenethylamine:oxygen oxidoreductase (deaminating), EC 1.4.3.21, 1.4.3.4, 1.4.3.9
   H2O + O2 + Phenethylamine => H2O2 + NH3 + alpha-Tolualdehyde  (cytosol)
   Genes: k141_182_1610_2701

6. 5-Hydroxytryptamine:oxygen oxidoreductase(deaminating)(flavin-containing), EC 1.4.3.21, 1.4.3.4, 1.4.3.9
   H2O + O2 + Serotonin => H2O2 + NH3 + 5-Hydroxyindoleacetaldehyde  (cytosol)
   Genes: k141_182_1610_2701

7. 4-[(1R)-1-Hydroxy-2-(methylamino)ethyl]-1,2-benzenediol:oxygen oxidoreductase(deaminating)(flavin-containing), EC 1.4.3.21, 1.4.3.4, 1.4.3.9
   H2O + O2 + L-Adrenaline => H2O2 + 3,4-Dihydroxymandelaldehyde + Methanamine  (cytosol)
   Genes: k141_182_1610_2701

8. N-Acetylputrescine:oxygen oxidoreductase(deaminating)(flavin-containing), EC 1.4.3.21, 1.4.3.4, 1.4.3.9
   H2O + O2 + N-Acetylputrescine => H2O2 + NH3 + N4-Acetylaminobutanal  (cytosol)
   Genes: k141_182_1610_2701

9. 4-(2-Aminoethyl)-1,2-benzenediol:oxygen oxidoreductase(deaminating)(flavin-containing), EC 1.4.3.21, 1.4.3.4, 1.4.3.9
   H2O + O2 + Dopamine => H2O2 + NH3 + Protocatechuatealdehyde  (cytosol)
   Genes: k141_182_1610_2701

10. N-Methylhistamine:oxygen oxidoreductase (deaminating) (copper-containing), EC 1.4.3.21, 1.4.3.4, 1.4.3.9
   H2O + O2 + 3-Methylhistamine => H2O2 + NH3 + Methylimidazoleacetaldehyde  (cytosol)
   Genes: k141_182_1610_2701

11. 3-Methoxytyramine:oxygen oxidoreductase (deaminating) (copper-containing), EC 1.4.3.21, 1.4.3.4, 1.4.3.9
   H2O + O2 + 3-Methoxytyramine => H2O2 + NH3 + 3-Methoxy-4-hydroxyphenylacetaldehyde  (cytosol)
   Genes: k141_182_1610_2701

12. L-Normetanephrine:oxygen oxidoreductase (deaminating) (copper-containing), EC 1.4.3.21, 1.4.3.4, 1.4.3.9
   H2O + O2 + L-Normetanephrine => H2O2 + NH3 + 3-Methoxy-4-hydroxyphenylglycolaldehyde  (cytosol)
   Genes: k141_182_1610_2701

13. L-Metanephrine:oxygen oxidoreductase (deaminating) (flavin-containing), EC 1.4.3.21, 1.4.3.4, 1.4.3.9
   H2O + O2 + L-Metanephrine => H2O2 + Methanamine + 3-Methoxy-4-hydroxyphenylglycolaldehyde  (cytosol)
   Genes: k141_182_1610_2701

14. 3-Hydroxykynurenamine:oxygen oxidoreductase(deaminating)(flavin-containing), EC 1.4.3.21, 1.4.3.4, 1.4.3.9
   O2 + 3-Hydroxykynurenamine => H2O2 + NH3 + Quinoline-4,8-diol  (cytosol)
   Genes: k141_182_1610_2701

15. 5-Hydroxykynurenamine:oxygen oxidoreductase(deaminating)(flavin-containing), EC 1.4.3.21, 1.4.3.4, 1.4.3.9
   O2 + 5-Hydroxykynurenamine => H2O2 + NH3 + Quinoline-4,6-diol  (cytosol)
   Genes: k141_182_1610_2701

16. didemethylcitalopram:oxygen oxidoreductase(deaminating)(flavin-containing), EC 1.4.3.21, 1.4.3.4, 1.4.3.9
   H2O + O2 + Didemethylcitalopram => H2O2 + NH3 + Citalopram aldehyde  (cytosol)
   Genes: k141_182_1610_2701

17. Citalopram:oxygen oxidoreductase(deaminating)(flavin-containing), EC 1.4.3.21, 1.4.3.4, 1.4.3.9
   H2O + O2 + Citalopram => H2O2 + Citalopram aldehyde + (CH3)2NH  (cytosol)
   Genes: k141_182_1610_2701

18. Demethylcitalopram:oxygen oxidoreductase(deaminating)(flavin-containing), EC 1.4.3.21, 1.4.3.4, 1.4.3.9
   H2O + O2 + Demethylcitalopram => H2O2 + Methanamine + Citalopram aldehyde  (cytosol)
   Genes: k141_182_1610_2701

Subsystem: phenylethylamine degradation I